# Pyruvate metabolism - Candidatus Karelsulcia muelleri ML
KEGG pathway smum00620
Organism: Candidatus Karelsulcia muelleri ML (Prokaryotes > Bacteria > Bacteroidota > Karelsulcia)
Projected from a reference pathway through KEGG orthologs, so not all of it need apply to this organism.
Only part of this genome's gene assignments is listed here.
Class: Metabolism > Carbohydrate metabolism

[Pyruvate oxidation, pyruvate => acetyl-CoA (module M00307, complete in this genome)]
Step 1: Pyruvate + Thiamin diphosphate => 2-(alpha-Hydroxyethyl)thiamine diphosphate. Pyruvate + Thiamin diphosphate <=> 2-(alpha-Hydroxyethyl)thiamine diphosphate + CO2 (R00014, EC 1.2.4.1). Catalysed by pyruvate dehydrogenase E1 component subunit alpha: acoA (SMML_v1c01800); pyruvate dehydrogenase E1 component subunit beta: acoB (SMML_v1c01410).
Step 2: 2-(alpha-Hydroxyethyl)thiamine diphosphate + Enzyme N6-(lipoyl)lysine <=> [Dihydrolipoyllysine-residue acetyltransferase] S-acetyldihydrolipoyllysine + Thiamin diphosphate (R03270, EC 1.2.4.1). Catalysed by pyruvate dehydrogenase E1 component subunit alpha: acoA; pyruvate dehydrogenase E1 component subunit beta: acoB.
Step 3: [Dihydrolipoyllysine-residue acetyltransferase] S-acetyldihydrolipoyllysine <=> Acetyl-CoA + Enzyme N6-(dihydrolipoyl)lysine. Acetyl-CoA + Enzyme N6-(dihydrolipoyl)lysine <=> CoA + [Dihydrolipoyllysine-residue acetyltransferase] S-acetyldihydrolipoyllysine (R02569, EC 2.3.1.12). Catalysed by pyruvate dehydrogenase E2 component (dihydrolipoyllysine-residue acetyltransferase): aceF (SMML_v1c01810).
  Alternative to steps 1-3: Pyruvate => Acetyl-CoA. Pyruvate + CoA + NAD+ <=> Acetyl-CoA + CO2 + NADH + H+ (R00209, EC 1.2.1.104). Catalysed by pyruvate dehydrogenase E1 component subunit alpha: acoA; pyruvate dehydrogenase E1 component subunit beta: acoB; dihydrolipoyl dehydrogenase: lpdA (SMML_v1c00630); pyruvate dehydrogenase E2 component (dihydrolipoyllysine-residue acetyltransferase): aceF. Alternatively: 2 Reduced ferredoxin + Acetyl-CoA + CO2 + 2 H+ <=> 2 Oxidized ferredoxin + Pyruvate + CoA (R01196, EC 1.2.7.11). Catalysed by 2-oxoglutarate/2-oxoacid ferredoxin oxidoreductase subunit alpha: korA (SMML_v1c01000); 2-oxoglutarate/2-oxoacid ferredoxin oxidoreductase subunit beta: korB (SMML_v1c00310).
Step 4: Enzyme N6-(dihydrolipoyl)lysine <=> Enzyme N6-(lipoyl)lysine. Enzyme N6-(dihydrolipoyl)lysine + NAD+ <=> Enzyme N6-(lipoyl)lysine + NADH + H+ (R07618, EC 1.8.1.4). Catalysed by dihydrolipoyl dehydrogenase: lpdA.

[Further reactions]
  Acetyl-CoA => alpha-Isopropylmalate. alpha-Isopropylmalate + CoA <=> Acetyl-CoA + 3-Methyl-2-oxobutanoic acid + H2O (R01213, EC 2.3.3.13). Catalysed by 2-isopropylmalate synthase: leuA (SMML_v1c00280).

[Modules complete in this genome]
  Pyruvate oxidation, pyruvate => acetyl-CoA (M00307)
